Tyrosine metabolism in Escherichia coli O127:H6 (strain E2348/69 / EPEC)
Subsystem of Path2Models BMID000000140531, a genome-scale metabolic model of Escherichia coli O127:H6 (strain E2348/69 / EPEC). It holds 7 reactions and 16 genes.
The model assigns no subsystems; reactions are grouped by the KEGG pathway of their KEGG reaction, so a group may be only a fragment of its pathway. Arrows are two-way because the pipeline did not curate directions.

reaction | equation | compartment | EC | gene rule | PMID
Succinate-semialdehyde:NADP+ oxidoreductase | 2 H(+) + succinate(2-) + NADPH ⇌ 4-oxobutanoate + H2O + NADP(+) | intracellular | 1.2.1.16, 1.2.1.79 | E2348C_2924 or MetaCyc_GJAO_1700_MONOMER or MetaCyc_GJAO_3024_MONOMER | -
Succinate-semialdehyde:NAD+ oxidoreductase | 2 H(+) + NADH(2-) + succinate(2-) ⇌ 4-oxobutanoate + H2O + NAD(+) | intracellular | 1.2.1.16, 1.2.1.24 | E2348C_2924 | -
3,4-dihydroxyphenylethyleneglycol:NAD+ oxidoreductase | 3,4-dihydroxyphenylethyleneglycol + NAD(+) ⇌ H(+) + NADH(2-) + 3,4-dihydroxymandelaldehyde | intracellular | 1.1.1.1 | E2348C_0303 or E2348C_1367 or E2348C_1612 or E2348C_3839 or MetaCyc_GJAO_315_MONOMER or MetaCyc_GJAO_589_MONOMER or MetaCyc_GJAO_1411_MONOMER or MetaCyc_GJAO_1665_MONOMER or MetaCyc_GJAO_3416_MONOMER or MetaCyc_GJAO_3980_MONOMER | -
4-Hydroxyphenylethanol:NAD+ oxidoreductase | H(+) + NADH(2-) + (4-hydroxyphenyl)acetaldehyde ⇌ 2-(4-hydroxyphenyl)ethanol + NAD(+) | intracellular | 1.1.1.1, 1.1.1.90 | MetaCyc_GJAO_315_MONOMER or MetaCyc_GJAO_589_MONOMER or MetaCyc_GJAO_1411_MONOMER or MetaCyc_GJAO_1665_MONOMER or MetaCyc_GJAO_3416_MONOMER or MetaCyc_GJAO_3980_MONOMER | -
L-tyrosine:2-oxoglutarate aminotransferase | 2-oxoglutarate + L-tyrosine zwitterion ⇌ 3-(4-hydroxyphenyl)pyruvate + L-glutamate | intracellular | 2.6.1.1, 2.6.1.5, 2.6.1.57, 2.6.1.9 | E2348C_0921 or E2348C_2162 or E2348C_4369 | -
L-Tyrosine:oxygen oxidoreductase (deaminating) | H(+) + H2O + dioxygen + L-tyrosine zwitterion ⇌ H(+) + NH4(+) + 3-(4-hydroxyphenyl)pyruvate + hydrogen peroxide | intracellular | 1.4.3.2 | E2348C_0921 or E2348C_2162 or E2348C_4369 | -
L-tyrosine:pyruvate aminotransferase | pyruvate + L-tyrosine zwitterion ⇌ 3-(4-hydroxyphenyl)pyruvate + L-alanine zwitterion | intracellular | 2.6.1.58 | E2348C_0921 or E2348C_2162 or E2348C_4369 | -

Genes: E2348C_2924, MetaCyc_GJAO_1700_MONOMER, MetaCyc_GJAO_3024_MONOMER, E2348C_0303, E2348C_1367, E2348C_1612, E2348C_3839, MetaCyc_GJAO_315_MONOMER, MetaCyc_GJAO_589_MONOMER, MetaCyc_GJAO_1411_MONOMER, MetaCyc_GJAO_1665_MONOMER, MetaCyc_GJAO_3416_MONOMER, MetaCyc_GJAO_3980_MONOMER, E2348C_0921, E2348C_2162, E2348C_4369